One subsystem of GCA_900447045.1 (dienerlab/2026_strain_course), a genome-scale metabolic model of an organism or community that the file does not name: 6 reactions and 6 genes.

1. Ethanol:NADP+ oxidoreductase, EC 1.1.1.2
   NADP + Ethanol <=> H+ + NADPH + Acetaldehyde  (cytosol)
   Genes: UAWH01000005_1_831 or UAWH01000014_1_1129 or UAWH01000014_1_374 or UAWH01000015_1_331

2. Glycerol:NADP+ oxidoreductase, EC 1.1.1.2
   NADP + Glycerol <=> H+ + NADPH + D-Glyceraldehyde  (cytosol)
   Genes: UAWH01000005_1_831 or UAWH01000014_1_1129 or UAWH01000014_1_374 or UAWH01000015_1_14 or UAWH01000015_1_331

3. (R)-Mevalonate:NADP+ oxidoreductase, EC 1.1.1.2
   NADPH + Mevaldate => NADP + Mevalonic acid  (cytosol)
   Genes: UAWH01000005_1_831 or UAWH01000014_1_1129 or UAWH01000014_1_374 or UAWH01000015_1_331

4. D-Xylonate hydro-lyase, EC 4.2.1.82
   D-Xylonate => H2O + 2-Dehydro-3-deoxy-D-xylonate  (cytosol)
   Genes: UAWH01000014_1_113

5. indole-3-ethanol:NADP+ oxidoreductase, EC 1.1.1.2
   NADP + Tryptophol <=> H+ + NADPH + Indoleacetaldehyde  (cytosol)
   Genes: UAWH01000005_1_831 or UAWH01000014_1_1129 or UAWH01000014_1_374 or UAWH01000015_1_331

6. 6-Hydroxyhexanoate:NADP+ oxidoreductase, EC 1.1.1.2
   NADP + 6-Hydroxyhexanoate <=> H+ + NADPH + 6-Oxohexanoate  (cytosol)
   Genes: UAWH01000005_1_831 or UAWH01000014_1_1129 or UAWH01000014_1_374 or UAWH01000015_1_331

Subsystem: ethylene glycol biosynthesis (engineered)